Path2Models BMID000000142604: Tyrosine metabolism
Organism: Halobacillus halophilus (strain ATCC 35676 / DSM 2266 / JCM 20832 / NBRC 102448/ NCIMB 2269)
13 reactions and 12 genes.
The model assigns no subsystems; reactions are grouped by the KEGG pathway of their KEGG reaction, so a group may be only a fragment of its pathway. Arrows are two-way because the pipeline did not curate directions.

1. Succinate-semialdehyde:NADP+ oxidoreductase (MNXR4910_i), EC 1.2.1.16, 1.2.1.79
   2 H(+) + succinate(2-) + NADPH ⇌ 4-oxobutanoate + H2O + NADP(+)  (intracellular)
   Genes: HBHAL_2394

2. 5-carboxymethyl-2-hydroxymuconic-semialdehyde:NADP+ oxidoreductase (MNXR59642_i), EC 1.1.1.312, 1.2.1.45
   H(+) + H(+) + (3E)-5-oxopent-3-ene-1,2,5-tricarboxylate + NADPH ⇌ 5-Carboxymethyl-2-hydroxymuconic semialdehyde + H2O + NADP(+)  (intracellular)
   Genes: HBHAL_2382

3. 5-carboxymethyl-2-hydroxymuconic-semialdehyde:NAD+ oxidoreductase (MNXR56603_i), EC 1.1.1.312, 1.2.1.45, 1.2.1.60
   2 H(+) + NADH(2-) + (3E)-5-oxopent-3-ene-1,2,5-tricarboxylate ⇌ 5-Carboxymethyl-2-hydroxymuconic semialdehyde + H2O + NAD(+)  (intracellular)
   Genes: HBHAL_2382

4. Succinate-semialdehyde:NAD+ oxidoreductase (MNXR4909_i), EC 1.2.1.16, 1.2.1.24
   2 H(+) + NADH(2-) + succinate(2-) ⇌ 4-oxobutanoate + H2O + NAD(+)  (intracellular)
   Genes: HBHAL_2394

5. 3,4-dihydroxyphenylethyleneglycol:NAD+ oxidoreductase (MNXR111_i), EC 1.1.1.1
   3,4-dihydroxyphenylethyleneglycol + NAD(+) ⇌ H(+) + NADH(2-) + 3,4-dihydroxymandelaldehyde  (intracellular)
   Genes: HBHAL_1575 or HBHAL_2971

6. 4-hydroxyphenylacetate,NADH:oxygen oxidoreductase (3-hydroxylating) (MNXR10295_i), EC 1.14.14.9
   H2O + (3,4-dihydroxyphenyl)acetate + NAD(+) ⇌ H(+) + NADH(2-) + dioxygen + 4-hydroxyphenylacetate  (intracellular)
   Genes: HBHAL_2383 or HBHAL_3970

7. 3-Hydroxyphenylacetate,NADH:oxygen oxidoreductase (3-hydroxylating) (MNXR15304_i), EC 1.14.14.9
   H2O + (3,4-dihydroxyphenyl)acetate + NAD(+) ⇌ H(+) + NADH(2-) + 3-hydroxyphenylacetate + dioxygen  (intracellular)
   Genes: HBHAL_2383 or HBHAL_3970

8. L-Tyrosine:oxygen oxidoreductase (deaminating) (MNXR14134_i), EC 1.4.3.2
   H(+) + H2O + dioxygen + L-tyrosine zwitterion ⇌ H(+) + NH4(+) + 3-(4-hydroxyphenyl)pyruvate + hydrogen peroxide  (intracellular)
   Genes: HBHAL_2370 or HBHAL_3251 or HBHAL_3276

9. L-tyrosine:2-oxoglutarate aminotransferase (MNXR32524_i), EC 2.6.1.1, 2.6.1.5, 2.6.1.57, 2.6.1.9
   2-oxoglutarate + L-tyrosine zwitterion ⇌ 3-(4-hydroxyphenyl)pyruvate + L-glutamate  (intracellular)
   Genes: HBHAL_3251 or HBHAL_2370 or HBHAL_3276

10. L-tyrosine:pyruvate aminotransferase (MNXR18726_i), EC 2.6.1.58
   pyruvate + L-tyrosine zwitterion ⇌ 3-(4-hydroxyphenyl)pyruvate + L-alanine zwitterion  (intracellular)
   Genes: HBHAL_2370 or HBHAL_3251 or HBHAL_3276

11. 5-Carboxymethyl-2-hydroxymuconate delta2,delta4-2-oxo,delta3-isomerase (MNXR41530_i), EC 5.3.3.10
   (3E)-5-oxopent-3-ene-1,2,5-tricarboxylate ⇌ 5-Carboxy-2-oxohept-3-enedioate  (intracellular)
   Genes: HBHAL_2378

12. 5-oxopent-3-ene-1,2,5-tricarboxylate carboxy-lyase (MNXR41531_i), EC 4.1.1.68
   H(+) + 5-Carboxy-2-oxohept-3-enedioate ⇌ CO(2) + 2-oxohept-3-enedioate  (intracellular)
   Genes: HBHAL_2376 or HBHAL_2377

13. R04134 (MNXR41433_i), EC 5.3.3.-
   2-oxohept-3-enedioate ⇌ 2-Oxohept-3-enedioate  (intracellular)
   Genes: HBHAL_2376 or HBHAL_2377

Genes: HBHAL_2394, HBHAL_1575, HBHAL_2971, HBHAL_2383, HBHAL_3970, HBHAL_3251, HBHAL_2370, HBHAL_3276, HBHAL_2378, HBHAL_2376, HBHAL_2377, HBHAL_2382